SRR9274882.asm1 (Gibbons-Lab/2021_microbiome_course_data), a genome-scale metabolic model of an organism or community that the file does not name: subsystems with one or two reactions
The model file names no subsystems; reactions are grouped by the subsystem or pathway that their identifiers have in BiGG, VMH, KEGG or MetaCyc, so a group may be only a fragment of its pathway.

Pantothenate and CoA biosynthesis
1. 2-dehydropantoate formaldehyde-lyase (3-methyl-2-oxobutanoate-forming) (2DHPFALDL), EC 2.1.2.11, 4.1.2.12
   2-Dehydropantoate ⇌ 3-Methyl-2-oxobutanoate + Formaldehyde  (cytosol)

Benzoate degradation
1. 3-oxoadipyl-CoA thiolase (3OXCOAT), EC 2.3.1.16, 2.3.1.174
   CoA + 3-Oxoadipyl-CoA → Acetyl-CoA + Succinyl-CoA  (cytosol)
2. 4 carboxymuconolactone decarboxylase (CMLDC), EC 4.1.1.44
   4-Carboxymuconolactone + H+ → 5-Oxo-4,5-dihydrofuran-2-acetate + CO2  (cytosol)
   Genes: k141_83_48

Aminosugars metabolism
1. Phosphoacetylglucosamine mutase (ACGAMPM), EC 5.4.2.3
   N-Acetyl-D-glucosamine 6-phosphate ⇌ N-Acetyl-D-glucosamine 1-phosphate  (cytosol)
   Genes: k141_47_34

Riboflavin metabolism
1. Acid phosphatase (FMN) (ACP1_FMN), EC 3.1.3.102, 3.1.3.2
   FMN C17H19N4O9P + H2O → Phosphate + Riboflavin C17H20N4O6  (cytosol)
   Genes: k141_104_160 or k141_44_37
2. Diaminohydroxyphosphoribosylaminopyrimidine deaminase (DHPPDA)
   2 5 Diamino 6 hydroxy 4 5 phosphoribosylamino pyrimidine + H2O + H+ → 5-Amino-6-(5'-phosphoribosylamino)uracil + Ammonium  (cytosol)
   Genes: k141_104_142

Selenoamino acid metabolism
1. O3-Acetyl-L-serine acetate-lyase (adding hydrogen sulfide), cytosol (ACSERL), EC 2.5.1.47
   O-Acetyl-L-serine + Selenide → Acetate + Selenocysteine  (cytosol)
   Genes: k141_104_69
2. Selenocysteine lyase (nadph) (SELCYSLY3)
   NADPH + Selenocysteine → L-Alanine + NADP+ + Selenide  (cytosol)
   Genes: k141_42_101

Lysine biosynthesis
1. E N-acetyl-L,L-diaminopimelate aminotransferase (ADAPAT), EC 2.6.1.-
   L-Glutamate + N-Acetyl-L-2-amino-6-oxopimelate ⇌ 2-Oxoglutarate + N6-Acetyl-LL-2,6-diaminoheptanedioate  (cytosol)
   Genes: k141_102_29
2. N-acetyl-L,L-diaminopimelate deacetylase (DAPDA), EC 3.5.1.47
   H2O + N6-Acetyl-LL-2,6-diaminoheptanedioate ⇌ LL-2,6-Diaminoheptanedioate + Acetate  (cytosol)
   Genes: k141_44_36

Nucleotides
1. Adenylate kinase (d form) (ADKd)
   DAMP + DATP ⇌ 2 DADP  (cytosol)
   Genes: k141_93_193
2. ADPglucose diphosphatase (ADPGLC), EC 3.6.1.13, 3.6.1.21, 3.6.1.9
   ADPglucose + H2O → AMP + D-Glucose 1-phosphate + 2 H+  (cytosol)
   Genes: k141_42_188

Amino acid metabolism: Cysteine and Methionine metabolism
1. O-aceytlhomoserine thiol lyase (AHSERL2_1)
   O Acetyl L homoserine + Hydrogen sulfide → Acetate + L-Homocysteine + H+  (cytosol)
   Genes: k141_104_139 or k141_84_71

IMP Biosynthesis
1. Phosphoribosylaminoimidazole carboxylase (AIRCr), EC 4.1.1.21
   5-amino-1-(5-phospho-D-ribosyl)imidazole + CO2 ⇌ 5-amino-1-(5-phospho-D-ribosyl)imidazole-4-carboxylate + H+  (cytosol)
   Genes: k141_104_40 or k141_104_41 or (k141_104_40 and k141_104_41)

Stickland Reaction
1. Branched-chain-amino-acid transaminase (ILETA2)
   (S)-3-Methyl-2-oxopentanoate + L-Glutamate ⇌ 2-Oxoglutarate + L-Isoleucine  (cytosol)
   Genes: k141_40_84 or k141_42_68
2. D-alanine transaminase (ALATA_D), EC 2.6.1.21
   2-Oxoglutarate + D-Alanine ⇌ D-Glutamate + Pyruvate  (cytosol)
   Genes: k141_56_22

Glycerolipid metabolism
1. Alcohol dehydrogenase  glycerol  NADP (ALCD19y), EC 1.1.1.2, 1.1.1.21, 1.1.1.372, 1.1.1.72
   D-Glyceraldehyde + H+ + NADPH ⇌ Glycerol + NADP+  (cytosol)
   Genes: k141_104_157 or k141_20_8 or k141_44_278 or k141_83_67 or k141_93_170
2. Dihydroxyacetone kinase (DHAK), EC 2.7.1.29
   ATP + Dihydroxyacetone → ADP + Dihydroxyacetone phosphate + H+  (cytosol)
   Genes: k141_101_22

Other Amino Acid Metabolism
1. Amidase (AMID4), EC 3.5.1.4
   Acetamide + H2O → Acetate + Ammonium  (cytosol)
   Genes: k141_56_44
2. Choline dehydrogenase (CHOLD), EC 1.1.1.1
   Choline + NAD+ → Betaine aldehyde + H+ + NADH  (cytosol)
   Genes: k141_104_157 or k141_93_170

Phenylalanine, tyrosine and tryptophan biosynthesis
1. Anthranilate synthase 2 (ANS2), EC 4.1.3.27
   Chorismate + Ammonium → Anthranilate + H2O + H+ + Pyruvate  (cytosol)
   Genes: k141_40_46 or k141_42_23 or (k141_40_46 and k141_42_23)

Cofactor and Prosthetic Group Biosynthesis, Pantothenate and CoA Biosynthesis
1. ATP:pantetheine-4'-phosphate adenylyltransferase (APPAT), EC 2.7.7.3
   ATP + H+ + Pantetheine 4'-phosphate → Dephospho-CoA + Diphosphate  (cytosol)
   Genes: k141_93_77

Alanine, aspartate and glutamate metabolism
1. Aspartate 4-decarboxylase (ASP4DC), EC 4.1.1.12
   L-Aspartate + H+ → L-Alanine + CO2  (cytosol)
   Genes: k141_97_12

Cell Envelope Biosynthesis, Cellulose Metabolism
1. Beta glucosidase  periplasmic (BGLApp)
   Cellobiose + H2O → 2 D-Glucose  (periplasm)
   Genes: k141_97_37

Cellulose Metabolism
1. Cellobiose phosphorylase (CEPA), EC 2.4.1.20
   Cellobiose + Phosphate ⇌ D-Glucose 1-phosphate + D-Glucose  (cytosol)
   Genes: k141_104_116

Carbon metabolism
1. MNXR26399 (COCO2)
   Carbon monoxide + 2 Oxidized ferredoxin + H2O ⇌ CO2 + 2 Reduced ferredoxin + 2 H+  (cytosol)

Heavy Metal Tolerance
1. Copper  Cu2  transport out via proton antiport  periplasm (CU2t4pp)
   Copper [cytosol] + H+ [periplasm] + Potassium [periplasm] → Copper [periplasm] + H+ [cytosol] + Potassium [cytosol]
   Genes: k141_44_225

Membrane bioenergetics
1. Menaquinol oxidase  71 protons (CYTB_B2)
   2 H+ [cytosol] + Menaquinol 7 [cytosol] + 0.5 O2 [cytosol] → H2O [cytosol] + 2 H+ [extracellular space] + Menaquinone 7 [cytosol]
   Genes: k141_20_20

One carbon pool by folate
1. Dihydrofolate reductase (NAD+) (DHFR2i), EC 1.5.1.3
   7,8-Dihydrofolate + H+ + NADH → NAD+ + 5,6,7,8-Tetrahydrofolate  (cytosol)
   Genes: k141_104_162
2. Glycine cleavage complex (GCCb), EC 2.1.2.10
   S Aminomethyldihydrolipoylprotein CH6NS2X + 5,6,7,8-Tetrahydrofolate → Dihydrolipolprotein H2S2X + 5,10-Methylenetetrahydrofolate + Ammonium  (cytosol)
   Genes: k141_64_11

Alternate Carbon, Ascorbate and Aldarate Metabolism
1. 2 5 diketo D gluconate reductase (DKGLCNR3)
   2,5-diketo-D-gluconate + H+ + NADPH → 2-Dehydro-D-gluconate + NADP+  (cytosol)
   Genes: k141_44_278

NAD Metabolism
1. Deamino-NAD+ nucleotidohydrolase (DNADDP), EC 3.6.1.22, 3.6.1.9
   Deamino-NAD+ + H2O → AMP + 2 H+ + Nicotinate D-ribonucleotide  (cytosol)
   Genes: k141_64_13
2. Nicotinate-mononucleotide adenylyltransferase (NADS2), EC 6.3.5.1
   ATP + Deamino-NAD+ + L-Glutamine + H2O → AMP + L-Glutamate + H+ + NAD+ + Diphosphate  (cytosol)
   Genes: k141_44_35

Pyrimidine catabolism
1. Dihydrouracil dehydrogenase (NADP) (DURAD), EC 1.3.1.2
   5,6-dihydrouracil + NADP+ ⇌ H+ + NADPH + Uracil  (cytosol)
   Genes: k141_42_47 or (k141_40_66 and k141_42_47)

Methionine Salvage
1. Enolase-phosphatase E1 (ENOPH), EC 3.1.3.77
   2,3-diketo-5-methylthio-1-phosphopentane + H2O → 1,2-Dihydroxy-5-(methylthio)pent-1-en-3-one + Phosphate  (cytosol)

Fatty Acid Degradation
1. Fatty acid  CoA ligase  tetradecanoate (FACOAL140)
   ATP + CoA + Tetradecanoate (n-C14:0) → AMP + Diphosphate + Tetradecanoyl-CoA (n-C14:0CoA)  (cytosol)
   Genes: k141_20_21 or k141_42_33 or k141_42_38 or k141_42_90
2. R hydroxy acyl CoA thioesterase  C40 (HBRCH)
   (R)-3-Hydroxybutyryl-CoA + H2O → (R)-3-Hydroxybutanoate + CoA + H+  (cytosol)
   Genes: k141_104_146

Transport, solvent extrusion
1. Formaldehyde extrusion  pp (FALDtpp2)
   Formaldehyde [cytosol] + H+ [periplasm] → Formaldehyde [periplasm] + H+ [cytosol]
   Genes: k141_44_240

Fatty acid synthesis
1. Fatty acid biosynthesis (n-C14:1) (FASC141ACP)
   Dodecanoyl-ACP (n-C12:0ACP) + 2 H+ + Malonyl-[acyl-carrier protein] + NADPH → Acyl carrier protein + CO2 + H2O + NADP+ + Cis-tetradec-7-enoyl-[acyl-carrier protein] (n-C14:1)  (cytosol)

Methane metabolism
1. Formate dehydrogenase (FDH), EC 1.2.1.2
   Formate + NAD+ → CO2 + NADH  (cytosol)
   Genes: k141_93_158

Cholesterol metabolism
1. Farnesyltranstransferase (FRTT), EC 2.5.1.29
   Farnesyl diphosphate + Isopentenyl diphosphate → Geranylgeranyl diphosphate + Diphosphate  (cytosol)
   Genes: k141_44_125 or k141_44_303

Energy Production and Conversion
1. Glyceraldehyde-3-phosphate dehydrogenase (GAPD_1)
   Glyceraldehyde 3-phosphate + NAD+ + Phosphate → 3-Phospho-D-glyceroyl phosphate + NADH + H+  (cytosol)
   Genes: k141_44_189
2. Succinate dehydrogenase dehydrogenase (menaquinone 8 as acceptor) (SUCD2)
   FAD + 2 H+ + Menaquinone 7 + Succinate → FADH2 + Fumarate + Menaquinol 7  (cytosol)

Lysine degradation
1. GCDH
   Glutaryl-CoA mitochondria ⇌ Crotonoyl-CoA + CO2 + H+  (cytosol)
2. OGDE1
   2 Oxoadipate + Lipoamide + H+ → S-Glutaryldihydrolipoamide + CO2  (cytosol)

Glucan Metabolism
1. Glucan hydrolysis by beta-1,4- and beta-1,3 glucosidase (GLS)
   Beta-1,3/1,4-glucan (Barley, n=4, Glc beta1->3,4 Glc) + 3 H2O → 4 D-Glucose  (cytosol)
   Genes: k141_97_37 or k141_97_43
2. Glucan hydrolysis by beta-1,4- and beta-1,3 glucosidase (GLS2)
   Beta-1,3/1,4-glucan (Barley, n=6, Glc beta1->3,4 Glc) + 5 H2O → 6 D-Glucose  (cytosol)
   Genes: k141_97_37 or k141_97_43

Putative Transporters
1. 4-aminobutyrate/glutamate antiport (GLUABUTt7)
   4-Aminobutanoate [cytosol] + L-Glutamate [extracellular space] ⇌ 4-Aminobutanoate [extracellular space] + L-Glutamate [cytosol]
   Genes: k141_47_36

Hydrogen production
1. Bidirectional [NiFe] Hydrogenase (H2ASE_syn), EC 1.12.1.3, 1.12.1.5
   H+ + NADPH ⇌ Hydrogen + NADP+  (cytosol)

Sulfite metabolism
1. 3-Mercaptopyruvate:Cyanide Sulfurtransferase (HMR_6515)
   Mercaptopyruvate + Sulfite → Pyruvate + Thiosulfate  (cytosol)

Citrate cycle (TCA cycle)
1. Isocitrate dehydrogenase (NAD) (ICDHx), EC 1.1.1.286, 1.1.1.41
   Isocitrate + NAD+ ⇌ 2-Oxoglutarate + CO2 + NADH  (cytosol)
   Genes: k141_64_6

L-alpha-aminoadipic acid (L-AAA) biosynthesis
1. R00457 (LAT)
   2-Oxoglutarate + L-Lysine ⇌ L 2 Aminoadipate 6 semialdehyde + L-Glutamate  (cytosol)

Laminarine Metabolism
1. Laminaribiase (LMN2)
   H2O + Laminaribiose → 2 D-Glucose  (cytosol)
   Genes: k141_97_37 or k141_97_43

Terpenoid backbone biosynthesis
1. MECDPDH4E
   2-C-methyl-D-erythritol 2,4-cyclodiphosphate + Reduced ferredoxin + H+ ⇌ Oxidized ferredoxin + 1-hydroxy-2-methyl-2-(E)-butenyl 4-diphosphate + H2O  (cytosol)
   Genes: k141_44_306
2. 2C-methyl-D-erythritol 2,4 cyclodiphosphate dehydratase (MECDPDH_syn)
   2-C-methyl-D-erythritol 2,4-cyclodiphosphate + NADPH → 1-hydroxy-2-methyl-2-(E)-butenyl 4-diphosphate + H2O + NADP+  (cytosol)
   Genes: k141_44_306

Cysteine and methionine metabolism
1. METRR
   L-Methionine ⇌ D-Methionine  (cytosol)

Mannitol Metabolism
1. Mannitol dehydrogenase (fructose) (MNLDH2), EC 1.1.1.11, 1.1.1.67
   D-Mannitol + NAD+ → D-Fructose + H+ + NADH  (cytosol)
2. Mannitol dehydrogenase (MNLDHr), EC 1.1.1.255
   D-Mannitol + NAD+ ⇌ H+ + D-Mannose + NADH  (cytosol)

Cofactor biosynthesis: Folate biosynthesis
1. 5, 10 methylenetetrahydrofolate reductase NADPH (MTHFR3_1), EC 1.5.1.20
   2 H+ + 5,10-Methylenetetrahydrofolate + NADPH → 5-Methyltetrahydrofolate + NADP+  (cytosol)
   Genes: k141_42_54

Nicotinate and nicotinamide metabolism
1. NAPRTase (rev) (NAPRT), EC 2.4.2.11
   H+ + Nicotinate + 5-Phospho-alpha-D-ribose 1-diphosphate ⇌ Nicotinate D-ribonucleotide + Diphosphate  (cytosol)
   Genes: k141_93_79

Channel-type facilitator
1. Nitrite transport, extracellular (NARK)
   Nitrite [cytosol] ⇌ Nitrite [extracellular space]
2. Cation Diffusion Facilitator (Cdf) Tcdb:2.A.4.2.3 (r2465_1)
   Zinc [extracellular space] → Zinc [cytosol]
   Genes: k141_83_60

beta-Alanine metabolism
1. Nalpha-(beta-alanyl)-L-histidine hydrolase IR (NBAHH_ir)
   L-Carnosine + H2O → Beta-Alanine + L-Histidine  (cytosol)
   Genes: k141_102_12

Other
1. Ammomnium proton dissociation (NH3c)
   H+ + Ammonia ⇌ Ammonium  (cytosol)
   Genes: none (spontaneous)

NO3 transport
1. Nitrate transport, extracellular (NO3t)
   Nitrate [extracellular space] ⇌ Nitrate [cytosol]

Biomass and maintenance functions
1. Nucleoside-triphosphatase (ATP) (NTP1), EC 3.6.1.15, 3.6.1.3, 3.6.1.5, 3.6.1.8, 3.6.3.1, 3.6.3.10, 3.6.3.11, 3.6.3.12, 3.6.3.14, 3.6.3.15, 3.6.3.16, 3.6.3.17, 3.6.3.18, 3.6.3.19, 3.6.3.2, 3.6.3.20, 3.6.3.21, 3.6.3.22, 3.6.3.23, 3.6.3.24, 3.6.3.25, 3.6.3.26, 3.6.3.27, 3.6.3.28, 3.6.3.29, 3.6.3.3, 3.6.3.30, 3.6.3.31, 3.6.3.32, 3.6.3.33, 3.6.3.34, 3.6.3.35, 3.6.3.36, 3.6.3.37, 3.6.3.38, 3.6.3.39, 3.6.3.4, 3.6.3.40, 3.6.3.41, 3.6.3.42, 3.6.3.43, 3.6.3.44, 3.6.3.46, 3.6.3.47, 3.6.3.48, 3.6.3.49, 3.6.3.5, 3.6.3.50, 3.6.3.51, 3.6.3.52, 3.6.3.53, 3.6.3.54, 3.6.3.6, 3.6.3.7, 3.6.3.8, 3.6.3.9, 3.6.4.1, 3.6.4.10, 3.6.4.11, 3.6.4.12, 3.6.4.13, 3.6.4.2, 3.6.4.3, 3.6.4.4, 3.6.4.5, 3.6.4.6, 3.6.4.7, 3.6.4.8, 3.6.4.9
   ATP + H2O → ADP + H+ + Phosphate  (cytosol)
   Genes: k141_85_27
2. ATP maintenance requirement (ATPM), EC 3.6.1.15, 3.6.1.3, 3.6.1.5
   ATP + H2O → ADP + H+ + Phosphate  (cytosol)

Ubiquinone and other terpenoid-quinone biosynthesis
1. R05611 (OPP)
   All-trans-Heptaprenyl diphosphate + Isopentenyl diphosphate → All-trans-Octaprenyl diphosphate + Diphosphate  (cytosol)

ORN transport
1. Ornithine transport via ABC system (ORNabc), EC 3.6.3.21
   ATP [cytosol] + H2O [cytosol] + Ornithine [extracellular space] → ADP [cytosol] + H+ [cytosol] + Ornithine [cytosol] + Phosphate [cytosol]
   Genes: k141_104_51

Vitamin B6 metabolism
1. P52O
   2-Oxoglutarate + Pyridoxamine 5'-phosphate → D-Glutamate + Pyridoxal 5'-phosphate  (cytosol)

TCA cycle
1. Pyruvate carboxylase (PC), EC 6.4.1.1
   ATP + Bicarbonate + Pyruvate → ADP + H+ + Oxaloacetate + Phosphate  (cytosol)
   Genes: k141_40_88
2. Pyruvate dehydrogenase (dihydrolipoamide dehydrogenase) reversible (PDHcr), EC 1.8.1.4
   Dihydrolipoamide + NAD+ → H+ + Lipoamide + NADH  (cytosol)
   Genes: k141_102_14

Phenylalanine metabolism
1. Phenethylamine oxidase (PEAMNO), EC 1.4.3.21, 1.4.3.22, 1.4.3.4, 1.4.3.6
   H2O + O2 + Phenethylamine → Hydrogen peroxide + Ammonium + Phenylacetaldehyde  (cytosol)

Aromatic Compounds Degradation, Phenylacetyl CoA Catabolom
1. PhenylethylalcoholPQQ oxidoreductase (PEAOpp)
   Phenylethyl alcohol + Pyrroloquinoline-quinone + H+ → Phenylacetaldehyde + Reduced pyrroloquinoline-quinone  (periplasm)

Pyruvate metabolism/TCA Reactions
1. Phosphoenolpyruvate carboxylase (PEPC)
   Bicarbonate + Phosphoenolpyruvate → Oxaloacetate + Phosphate  (cytosol)
   Genes: k141_40_33

Calvin cycle/Pentose phosphate pathway
1. Phosphoketolase (fructose-6-phosphate utilizing) (PKETF)
   D-Fructose 6-phosphate + Phosphate → Acetyl phosphate + D-Erythrose 4-phosphate + H2O  (cytosol)
   Genes: k141_42_128

Propanoate metabolism
1. Propionyl-CoA carboxylase (PPCOAC), EC 6.4.1.3
   ATP + Bicarbonate + Propanoyl-CoA → ADP + H+ + (S)-Methylmalonyl-CoA + Phosphate  (cytosol)
   Genes: k141_93_106 or (k141_40_88 and k141_93_106)

Inorganic polyphosphates metabolism
1. Polyphosphate utilization  GDP dependent (PPK50_B)
   47 GDP + Polyphosphate 50 → 47 GTP + Inorganic triphosphate  (cytosol)
   Genes: k141_40_144
2. Polyphosphate kinase  PolyP synthesis (PPK50r)
   47 ATP + Inorganic triphosphate ⇌ 47 ADP + Polyphosphate 50  (cytosol)
   Genes: k141_40_144

CoA Biosynthesis
1. 4'-Phosphopantothenate:L-cysteine ligase (PPNCL3), EC 6.3.2.5
   D-4'-Phosphopantothenate + ATP + L-Cysteine → N-((R)-4-Phosphopantothenoyl)-L-cysteine + AMP + H+ + Diphosphate  (cytosol)
   Genes: k141_104_75

Translation
1. Pseudouridylate synthase (PSUDS)
   Alpha-D-Ribose 5-phosphate + Uracil → H2O + Pseudouridine 5 phosphate  (cytosol)
   Genes: k141_104_79 or k141_44_252

Raffinose Metabolism
1. Raffinose hydrolyzing enzyme (RAFH), EC 3.2.1.26
   H2O + Raffinose → D-Fructose + Melibiose  (cytosol)
   Genes: k141_44_286

Alternate Carbon source
1. Raffinose hydrolase (RAFHpp), EC 3.2.1.26
   H2O + Raffinose → D-Fructose + Melibiose  (periplasm)
   Genes: k141_44_286

Oxidoreduction of electron transfer metabolites
1. Succinyl-coA reductase (NADPH) (SSCOARy), EC 1.2.1.76
   H+ + NADPH + Succinyl-CoA ⇌ CoA + NADP+ + Succinic semialdehyde  (cytosol)
   Genes: k141_93_170

Phosphate and sulfur
1. Sulfite reductase  NADPH2 (SULR_1), EC 1.8.1.2
   3 H2O + Hydrogen sulfide + 3 NADP+ ⇌ 5 H+ + 3 NADPH + Sulfite  (cytosol)

Thiamin Biosynthesis
1. THZSN
   L-Cysteine + 1-deoxy-D-xylulose + L-Tyrosine → 4-Hydroxy-benzyl alcohol + 4-Methyl-5-(2-hydroxyethyl)-thiazole + CO2 + H2O + 2 H+ + Ammonium + Pyruvate  (cytosol)
   Genes: k141_40_106

Tryptophan metabolism
1. Tryptophan transaminase (TRPTA), EC 2.6.1.27
   2-Oxoglutarate + L-Tryptophan ⇌ L-Glutamate + Indolepyruvate  (cytosol)
   Genes: k141_83_23 or k141_93_46 or k141_93_96 or k141_97_12

Aminosugar metabolism
1. UDP-N-acetyl-D-glucosamine 2-epimerase (Hydrolysis) (UAG2EMA), EC 3.2.1.183, 5.1.3.14, 5.1.3.7
   H2O + UDP-N-acetyl-D-glucosamine ⇌ N-Acetyl-D-mannosamine + H+ + UDP  (cytosol)
   Genes: k141_104_119
2. UDP-N-acetylglucosamine 4-epimerase (UAG4Ei), EC 5.1.3.2, 5.1.3.7
   UDP-N-acetyl-D-glucosamine ⇌ UDP-N-acetyl-D-galactosamine  (cytosol)
   Genes: k141_104_159

Peptidoglycan Metabolism
1. UDP-N-acetylglucosamine-N-acetylmuramyl-(pentapeptide)pyrophosphoryl-undecaprenol N-acetylglucosamine transferase (UAGPT2), EC 2.4.1.227
   Undecaprenyl-diphospho-N-acetylmuramoyl-L-alanyl-gamma-D-glutamyl-L-lysyl-D-alanyl-D-alanine + UDP-N-acetyl-D-glucosamine → H+ + Undecaprenyl-diphospho-N-acetylmuramoyl-(N-acetylglucosamine)-L-alanyl-gamma-D-glutamyl-L-lysyl-D-alanyl-D-alanine + UDP  (cytosol)
   Genes: k141_44_210

Coenzymes and prosthetic groups
1. 4 amino 5 hydroxymethyl 2 methylpyrimidine synthetase (AHMMPS_1)
   5-amino-1-(5-phospho-D-ribosyl)imidazole + H2O → 4-Amino-5-hydroxymethyl-2-methylpyrimidine + Glycolaldehyde + 0.5 O2 + Phosphate  (cytosol)